One subsystem of Path2Models BMID000000142371, a genome-scale metabolic model of Pseudomonas stutzeri DSM 10701: 38 reactions and 45 genes.
The model assigns no subsystems; reactions are grouped by the KEGG pathway of their KEGG reaction, so a group may be only a fragment of its pathway. Arrows are two-way because the pipeline did not curate directions.

1. Acetyl-CoA:acetyl-CoA C-acetyltransferase, EC 2.3.1.16, 2.3.1.9
   CoA + acetoacetyl-CoA(4-) <-> 2 acetyl-CoA(4-)  (intracellular)
   Genes: PSJM300_06545 or PSJM300_09940 or PSJM300_19085
   KEGG R00238

2. acetyl-CoA:enzyme N6-(dihydrolipoyl)lysine S-acetyltransferase, EC 2.3.1.12
   dihydrolipoylprotein + acetyl-CoA(4-) <-> CoA + [Dihydrolipoyllysine-residue acetyltransferase] S-acetyldihydrolipoyllysine  (intracellular)
   Genes: PSJM300_02120 or PSJM300_02125 or PSJM300_13480
   KEGG R02569

3. R03270, EC 1.2.4.1
   H(+) + [Dihydrolipoyllysine-residue acetyltransferase] S-acetyldihydrolipoyllysine + Thiamine diphosphate <-> 2-Hydroxyethyl-ThPP + Enzyme N6-(lipoyl)lysine  (intracellular)
   Genes: PSJM300_02125 or PSJM300_02120 or PSJM300_13480
   KEGG R03270

4. pyruvate:thiamin diphosphate acetaldehydetransferase (decarboxylating), EC 1.2.4.1, 2.2.1.6, 4.1.1.1
   H(+) + H(+) + pyruvate + Thiamine diphosphate <-> CO(2) + 2-Hydroxyethyl-ThPP  (intracellular)
   Genes: PSJM300_02125 or PSJM300_04315 or PSJM300_04320 or PSJM300_13315 or PSJM300_02120 or PSJM300_13480
   KEGG R00014

5. ATP:oxaloacetate carboxy-lyase (transphosphorylating;phosphoenolpyruvate-forming), EC 4.1.1.49
   CO(2) + ADP + phosphoenolpyruvate <-> ATP + oxaloacetate  (intracellular)
   Genes: PSJM300_18430 or PSJM300_13160
   KEGG R00341

6. Pyruvate:carbon-dioxide ligase (ADP-forming), EC 6.4.1.1
   pyruvate + ATP + bicarbonate <-> H(+) + oxaloacetate + ADP + phosphate  (intracellular)
   Genes: PSJM300_01275 or PSJM300_01280
   KEGG R00344

7. phosphate:oxaloacetate carboxy-lyase (adding phosphate;phosphoenolpyruvate-forming), EC 4.1.1.31
   H(+) + oxaloacetate + phosphate <-> CO(2) + H2O + phosphoenolpyruvate  (intracellular)
   Genes: PSJM300_13160 or PSJM300_18430
   KEGG R00345

8. (S)-Malate:NADP+ oxidoreductase(oxaloacetate-decarboxylating), EC 1.1.1.38, 1.1.1.39, 1.1.1.40, 4.1.1.3
   CO(2) + pyruvate + NADPH <-> NADP(+) + (S)-malate  (intracellular)
   Genes: PSJM300_02695
   KEGG R00216

9. (S)-malate hydro-lyase (fumarate-forming), EC 4.2.1.2
   H2O + fumarate(2-) <-> (S)-malate  (intracellular)
   Genes: PSJM300_04365 or PSJM300_06550
   KEGG R01082

10. (S)-Malate:(acceptor) oxidoreductase, EC 1.1.5.4, 1.1.99.16
   H(+) + FAD + (S)-malate <-> H(+) + FADH2 + oxaloacetate  (intracellular)
   Genes: PSJM300_15155
   KEGG R01257

11. (S)-Lactate:oxaloacetate oxidoreductase, EC 1.1.99.7
   pyruvate + (S)-malate <-> (S)-lactate + oxaloacetate  (intracellular)
   Genes: PSJM300_13320
   KEGG R01447

12. (S)-Lactate:ferricytochrome-c 2-oxidoreductase, EC 1.1.2.3
   2 H(+) + pyruvate + 2 ferrocytochrome c <-> (S)-lactate + 2 ferricytochrome c  (intracellular)
   Genes: PSJM300_13320
   KEGG R00196

13. (S)-Lactate:NAD+ oxidoreductase, EC 1.1.1.27
   H(+) + NADH(2-) + pyruvate <-> (S)-lactate + NAD(+)  (intracellular)
   Genes: PSJM300_13320
   KEGG R00703

14. Acetaldehyde:NAD+ oxidoreductase, EC 1.17.1.4, 1.2.1.18, 1.2.1.19, 1.2.1.21, 1.2.1.22, 1.2.1.24, 1.2.1.28, 1.2.1.3, 1.2.1.31, 1.2.1.32, 1.2.1.36, 1.2.1.39, 1.2.1.41, 1.2.1.46, 1.2.1.47, 1.2.1.48, 1.2.1.5, 1.2.1.69, 1.2.1.8, 1.5.1.12
   H2O + acetaldehyde + NAD(+) <-> 2 H(+) + NADH(2-) + acetate  (intracellular)
   Genes: PSJM300_06715 or PSJM300_10070 or PSJM300_11120
   KEGG R00710

15. ATP:acetate phosphotransferase, EC 2.7.2.1, 2.7.2.15
   acetyl phosphate(2-) + ADP <-> acetate + ATP  (intracellular)
   Genes: PSJM300_15055
   KEGG R00315

16. pyruvate:ubiquinone oxidoreductase, EC 1.2.5.1
   H2O + pyruvate + Ubiquinone <-> CO(2) + acetate + Ubiquinol  (intracellular)
   Genes: PSJM300_16330
   KEGG R03145

17. ATP:acetate adenylyltransferase, EC 6.2.1.1
   H(+) + acetate + ATP <-> diphosphate(3-) + acetyl AMP  (intracellular)
   Genes: PSJM300_06680
   KEGG R00316

18. acetyl adenylate:CoA acetyltransferase, EC 6.2.1.1
   H(+) + AMP + acetyl-CoA(4-) <-> CoA + acetyl AMP  (intracellular)
   Genes: PSJM300_06680
   KEGG R00236

19. diphosphate:acetate phosphotransferase, EC 2.7.2.12
   acetyl phosphate(2-) + phosphate <-> diphosphate(3-) + acetate  (intracellular)
   Genes: PSJM300_15055
   KEGG R00320

20. Acetaldehyde:NADP+ oxidoreductase, EC 1.2.1.3, 1.2.1.4, 1.2.1.5
   H2O + NADP(+) + acetaldehyde <-> 2 H(+) + acetate + NADPH  (intracellular)
   Genes: PSJM300_06715 or PSJM300_10070 or PSJM300_11120
   KEGG R00711

21. Acetate:CoA ligase (ADP-forming), EC 6.2.1.13
   CoA + acetate + ATP <-> acetyl-CoA(4-) + ADP + phosphate  (intracellular)
   Genes: PSJM300_06680
   KEGG R00229

22. acetyl-CoA:3-methyl-2-oxobutanoate C-acetyltransferase (thioester-hydrolysing, carboxymethyl-forming), EC 2.3.3.13, 4.1.3.12
   H2O + acetyl-CoA(4-) + 3-methyl-2-oxobutanoate <-> H(+) + CoA + (2S)-2-isopropylmalate(2-)  (intracellular)
   Genes: PSJM300_12965 or PSJM300_14965
   KEGG R01213

23. acetyl-CoA:phosphate acetyltransferase, EC 2.3.1.8
   CoA + acetyl phosphate(2-) <-> acetyl-CoA(4-) + phosphate  (intracellular)
   Genes: PSJM300_15060
   KEGG R00230

24. acetyl-CoA:glyoxylate C-acetyltransferase (thioester-hydrolysing, carboxymethyl-forming), EC 2.3.3.9, 4.1.3.2
   H2O + acetyl-CoA(4-) + glyoxylate <-> H(+) + CoA + (S)-malate  (intracellular)
   Genes: PSJM300_01945 or PSJM300_17475
   KEGG R00472

25. (S)-malate:NAD+ oxidoreductase (decarboxylating), EC 1.1.1.38, 1.1.1.39, 1.1.1.40, 4.1.1.3
   NAD(+) + (S)-malate <-> NADH(2-) + CO(2) + pyruvate  (intracellular)
   Genes: PSJM300_02695
   KEGG R00214

26. pyruvate:ferredoxin 2-oxidoreductase (CoA-acetylating), EC 1.2.7.-, 1.2.7.1
   H(+) + CO(2) + reduced ferredoxin + acetyl-CoA(4-) <-> CoA + oxidized ferredoxin + pyruvate  (intracellular)
   Genes: PSJM300_02120 or PSJM300_02125 or PSJM300_13480
   KEGG R01196

27. ATP:pyruvate 2-O-phosphotransferase, EC 2.7.1.40
   pyruvate + ATP <-> H(+) + ADP + phosphoenolpyruvate  (intracellular)
   Genes: PSJM300_04375 or PSJM300_14450 or PSJM300_12880 or PSJM300_10995
   KEGG R00200

28. ATP:pyruvate,water phosphotransferase, EC 2.7.9.2
   H2O + pyruvate + ATP <-> 2 H(+) + AMP + phosphoenolpyruvate + phosphate  (intracellular)
   Genes: PSJM300_10995 or PSJM300_04375 or PSJM300_14450
   KEGG R00199

29. NTP:pyruvate O2-phosphotransferase, EC 2.7.1.40
   pyruvate + ribonucleoside triphosphate <-> ribonucleoside diphosphate + phosphoenolpyruvate  (intracellular)
   Genes: PSJM300_04375 or PSJM300_14450 or PSJM300_10995
   KEGG R02320

30. GTP:oxaloacetate carboxy-lyase (adding GTP;phosphoenolpyruvate-forming), EC 4.1.1.32
   H(+) + oxaloacetate + GTP <-> CO(2) + GDP(2-) + phosphoenolpyruvate  (intracellular)
   Genes: PSJM300_13160 or PSJM300_18430
   KEGG R00431

31. ITP:oxaloacetate carboxy-lyase (adding ITP; phosphoenolpyruvate-forming), EC 4.1.1.32, 4.1.1.49
   H(+) + CO(2) + phosphoenolpyruvate + IDP <-> ITP(3-) + oxaloacetate  (intracellular)
   Genes: PSJM300_13160 or PSJM300_18430
   KEGG R00726

32. oxaloacetate carboxy-lyase (pyruvate-forming), EC 1.1.1.38, 1.1.1.40, 4.1.1.-, 4.1.1.3
   H(+) + oxaloacetate <-> CO(2) + pyruvate  (intracellular)
   Genes: PSJM300_01275 or PSJM300_01280
   KEGG R00217, R00219

33. Acetyl-CoA:formate C-acetyltransferase, EC 1.97.1.4, 2.3.1.54
   CoA + pyruvate <-> acetyl-CoA(4-) + formate  (intracellular)
   Genes: PSJM300_02120 or PSJM300_02125 or PSJM300_13480
   KEGG R00212

34. Acetyl-CoA:carbon-dioxide ligase (ADP-forming), EC 6.4.1.2
   H(+) + malonyl-CoA(5-) + ADP + phosphate <-> acetyl-CoA(4-) + ATP + bicarbonate  (intracellular)
   Genes: PSJM300_04250 or PSJM300_04255 or PSJM300_07005 or PSJM300_13915
   KEGG R00742

35. enzyme N6-(dihydrolipoyl)lysine:NAD+ oxidoreductase, EC 1.8.1.4
   H(+) + NADH(2-) + Enzyme N6-(lipoyl)lysine <-> dihydrolipoylprotein + NAD(+)  (intracellular)
   Genes: PSJM300_13480 or PSJM300_13470 or PSJM300_13475 or PSJM300_02120 or PSJM300_02125
   KEGG R07618

36. (R)-S-Lactoylglutathione methylglyoxal-lyase (isomerizing), EC 4.4.1.5
   methylglyoxal + glutathione <-> (R)-S-lactoylglutathionate(1-)  (intracellular)
   Genes: PSJM300_04670
   KEGG R02530

37. (R)-S-Lactoylglutathione hydrolase, EC 3.1.2.6
   H(+) + (R)-lactate + glutathione <-> (R)-S-lactoylglutathionate(1-) + H2O  (intracellular)
   Genes: PSJM300_10225
   KEGG R01736

38. Succinate:ubiquinone oxidoreductase, EC 1.3.5.1
   succinate(2-) + Ubiquinone <-> Ubiquinol + fumarate(2-)  (intracellular)
   Genes: PSJM300_13450 or PSJM300_13455 or PSJM300_13460 or PSJM300_13465
   KEGG R02164

Genes: PSJM300_06715, PSJM300_10070, PSJM300_11120, PSJM300_02125, PSJM300_04315, PSJM300_04320, PSJM300_13315, PSJM300_02120, PSJM300_13480, PSJM300_04375, PSJM300_14450, PSJM300_12880, PSJM300_10995, PSJM300_13470, PSJM300_13475, PSJM300_18430, PSJM300_13160, PSJM300_04365, PSJM300_06550, PSJM300_01275, PSJM300_01280, PSJM300_06545, PSJM300_09940, PSJM300_19085, PSJM300_12965, PSJM300_14965, PSJM300_15060, PSJM300_15055, PSJM300_04670, PSJM300_10225, PSJM300_02695, PSJM300_15155, PSJM300_01945, PSJM300_17475, PSJM300_13320, PSJM300_16330, PSJM300_06680, PSJM300_04250, PSJM300_04255, PSJM300_07005, PSJM300_13915, PSJM300_13450, PSJM300_13455, PSJM300_13460, PSJM300_13465

Subsystem: Pyruvate metabolism